AGORA2 Clostridium clostridioforme 90A1: Arginine and proline metabolism
Organism: Clostridium clostridioforme 90A1
28 reactions and 58 genes.

reaction | equation | compartment | EC | gene rule | PMID
1-Pyrroline-4-hydroxy-2-carboxylate aminohydrolase (decyclizing) | 1-Pyrroline-4-hydroxy-2-carboxylate + Water + proton <-> 2,5-Dioxopentanoate + Ammonium | cytosol | 3.5.4.22 | HMPREF1087_RS13025 | -
trans-4-Hydroxy-L-proline 2-epimerase | trans-4-hydroxy-L-proline <-> cis-4-Hydroxy-D-proline | cytosol | 5.1.1.8 | WP_002585905.1 or WP_002586158.1 or WP_002593046.1 | -
5-Aminopentanoate:lipoate oxidoreductase (cyclizing) | 5-Aminopentanoate + Lipoate <-> dihydrolipoate + proton + D-proline | cytosol | 1.4.1.12, 1.21.4.1 | WP_002587582.1 | -
5-deoxyadenosine nuclosidase | 5-Deoxyadenosine + Water -> 5-deoxyribose + Adenine | cytosol | - | - | -
acetylornithine transaminase | N(2)-acetyl-L-ornithine + 2-Oxoglutarate <-> 2-acetamido-5-oxopentanoate + L-glutamate | cytosol | 2.6.1.11 | 999403.4.4840_7.peg | -
2,5-Diaminopentanoate:2-oxoglutarate aminotransferase | 2-Oxoglutarate + Ornithine <-> 5-amino-2-oxopentanoic acid + L-glutamate | cytosol | - | WP_002586278.1 | -
glutamate 5-kinase | ATP + L-glutamate -> ADP + L-Glutamate 5-phosphate | cytosol | 2.7.2.11 | 999403.4.944.peg | -
Glutamate-5-semialdehyde dehydrogenase, reversible | L-Glutamate 5-phosphate + proton + Nicotinamide adenine dinucleotide phosphate - reduced <-> L-Glutamate 5-semialdehyde + Nicotinamide adenine dinucleotide phosphate + hydrogenphosphate | cytosol | 1.2.1.41 | 999403.4.942.peg | -
ornithine transacetylase | N(2)-acetyl-L-ornithine + L-glutamate <-> N-acetyl-L-glutamate(2-) + Ornithine | cytosol | 2.3.1.35 | 999403.4.1545_17.peg or 999403.4.1845_17.peg or 999403.4.2008_17.peg or 999403.4.3488_17.peg or 999403.4.3490_17.peg or 999403.4.4429_17.peg | -
acetylglutamate kinase | N-acetyl-L-glutamate(2-) + ATP -> N-acetyl-L-gamma-glutamyl phosphate(3-) + ADP | cytosol | 2.7.2.8 | 999403.4.4841_2.peg or 999403.4.4842_19_1.peg | -
L-Arginine:glycine amidinotransferase | 4-Aminobutanoate + L-arginine <-> 4-Guanidinobutanoate + Ornithine | cytosol | - | HMPREF1087_RS13520 or HMPREF1087_RS21485 or WP_002586192.1 | -
arginine decarboxylase | L-arginine + proton -> agmatinium(2+) + Carbon dioxide | cytosol | 4.1.1.19 | HMPREF1087_RS27595 | -
agmatinase | agmatinium(2+) + Water -> Putrescine + Urea | cytosol | 3.5.3.11 | WP_002586129.1 | -
Spermidine:putrescine 4-aminobutyltransferase | Putrescine + Spermidine <-> trimethylenediaminium + Homospermidine | cytosol | - | WP_002583458.1 or WP_002585061.1 | -
urease | Water + 2 proton + Urea -> Carbon dioxide + 2 Ammonium | cytosol | 3.5.1.5 | - | -
Arginine racemase | L-arginine <-> D-arginine | cytosol | - | WP_002586636.1_A or WP_002586636.1_B | -
Carbamate kinase | ATP + Carbon dioxide + Ammonium -> ADP + Carbamoyl phosphate + 2 proton | cytosol | - | HMPREF1087_RS12985 or HMPREF1087_RS09440 or WP_002584669.1 or WP_002586300.1 | -
N-acetylornithine carbamoyltransferase | N(2)-acetyl-L-ornithine + Carbamoyl phosphate -> N-Acetyl-L-citrulline + hydrogenphosphate | cytosol | 2.1.3.9 | WP_002586746.1 or WP_002586101.1 or WP_002586100.1 or WP_002584370.1 or WP_002583903.1 or HMPREF1087_RS24250 or WP_002586745.1 or WP_002583902.1 or WP_002584369.1 or WP_002588315.1 | -
Creatinine iminohydrolase | creatinine + Water + proton <-> N-Methylhydantoin + Ammonium | cytosol | - | HMPREF1087_RS13035 | -
L-Erythro-4-Hydroxyglutamate:2-Oxoglutarate Aminotransferase | 2-Oxoglutarate + erythro-4-hydroxy-L-glutamate(1-) -> 4-hydroxy-2-oxoglutarate(2-) + L-glutamate | cytosol | 2.6.1.1 | HMPREF1087_RS25175 or WP_002583836.1 or HMPREF1087_RS19730 or HMPREF1087_RS06710 or WP_002588210.1 or HMPREF1087_RS26080 or HMPREF1087_RS17585 | -
2-dehydro-3-deoxy-phosphogluconate aldolase | 4-hydroxy-2-oxoglutarate(2-) <-> glyoxylate + Pyruvate | cytosol | 4.1.2.14 | (HMPREF1087_RS00880 and HMPREF1087_RS00880) or HMPREF1087_RS00880 | -
gamma-glutamyl-gamma aminobutyric acid dehydrogenase | gamma-glutamyl-gamma-butyraldehyde + Water + Nicotinamide adenine dinucleotide phosphate <-> gamma-glutamyl-gamma aminobutyric acid + 2 proton + Nicotinamide adenine dinucleotide phosphate - reduced | cytosol | 1.2.1.- | HMPREF1087_RS02320 or WP_002583313.1 | -
Gamma-glutamyl-gamma aminobutyric acid dehydrogenase, NAD | gamma-glutamyl-gamma-butyraldehyde + Water + Nicotinamide adenine dinucleotide <-> gamma-glutamyl-gamma aminobutyric acid + 2 proton + Nicotinamide adenine dinucleotide - reduced | cytosol | 1.2.1.- | HMPREF1087_RS02320 or WP_002583313.1 | -
methylthioadenosine nucleosidase | 5-Methylthioadenosine + Water -> 5-Methylthio-D-ribose + Adenine | cytosol | 3.2.2.16 | (HMPREF1087_RS10435 or HMPREF1087_RS02495) and (HMPREF1087_RS02495 or HMPREF1087_RS10435) | -
5-methylthioribose kinase | 5-Methylthio-D-ribose + ATP -> 5-Methylthio-5-deoxy-D-ribose 1-phosphate + ADP + proton | cytosol | 2.7.1.100 | HMPREF1087_RS10045 or WP_002585389.1 | -
5-Methylthioribose-1-Phosphate Isomerase | 5-Methylthio-5-deoxy-D-ribose 1-phosphate <-> 5-Methylthio-5-deoxy-D-ribulose 1-phosphate | cytosol | 5.3.1.23 | HMPREF1087_RS10050 | -
L-ProlineNADP+ 5-oxidoreductase | Nicotinamide adenine dinucleotide phosphate + L-proline <-> 1-Pyrroline-5-carboxylate + 2 proton + Nicotinamide adenine dinucleotide phosphate - reduced | cytosol | 1.5.1.2 | HMPREF1087_RS13935 or WP_002586115.1 | -
L-ProlineNAD+ 5-Oxidoreductase | Nicotinamide adenine dinucleotide + L-proline -> 1-Pyrroline-5-carboxylate + 2 proton + Nicotinamide adenine dinucleotide - reduced | cytosol | 1.5.1.2, 1.5.99.8 | HMPREF1087_RS13935 or WP_002586115.1 | -